Fatty acid activation (cytosolic) in Homo sapiens
Subsystem of blankName (saracardoso/Metabolic_Models), a genome-scale metabolic model of Homo sapiens. It holds 67 reactions and 17 genes.

1. MAR00156, EC 6.2.1.2
   AMP + butyryl-CoA + PPi <=> ATP + butyrate + CoA  (cytosol)
   Genes: ACSM3 or ACSM2B or ACSM1 or ACSM5 or ACSM2A or ACSM4

2. MAR00165, EC 6.2.1.2
   AMP + pentanoyl-CoA + PPi <=> ATP + CoA + valeric acid  (cytosol)
   Genes: ACSM3 or ACSM2B or ACSM1 or ACSM5 or ACSM2A or ACSM4

3. MAR00168, EC 6.2.1.2
   AMP + hexanoyl-CoA + PPi <=> ATP + CoA + hexanoic acid  (cytosol)
   Genes: ACSM3 or ACSM2B or ACSM1 or ACSM5 or ACSM2A or ACSM4

4. MAR00171, EC 6.2.1.2
   AMP + heptanoyl-CoA + PPi => ATP + CoA + heptylic acid  (cytosol)
   Genes: ACSM3 or ACSM2B or ACSM1 or ACSM5 or ACSM2A or ACSM4 Closed in the default model.

5. MAR00174, EC 6.2.1.2
   AMP + octanoyl-CoA + PPi <=> ATP + CoA + octanoic acid  (cytosol)
   Genes: ACSM3 or ACSM2B or ACSM1 or ACSM5 or ACSM2A or ACSM4

6. MAR00177, EC 6.2.1.2
   AMP + nonanoyl-CoA + PPi => ATP + CoA + nonanoic acid  (cytosol)
   Genes: ACSM3 or ACSM2B or ACSM1 or ACSM5 or ACSM2A or ACSM4 Closed in the default model.

7. MAR00180, EC 6.2.1.2
   AMP + decanoyl-CoA + PPi <=> ATP + CoA + decanoic acid  (cytosol)
   Genes: ACSM3 or ACSM2B or ACSM1 or ACSM5 or ACSM2A or ACSM4

8. MAR00184, EC 6.2.1.2
   AMP + PPi + undecanoyl-CoA => ATP + CoA + undecylic acid  (cytosol)
   Genes: ACSM3 or ACSM2B or ACSM1 or ACSM5 or ACSM2A or ACSM4 Closed in the default model.

9. MAR00188, EC 6.2.1.3
   AMP + lauroyl-CoA + PPi <=> ATP + CoA + lauric acid  (cytosol)
   Genes: ACSL4 or ACSBG1 or ACSL3 or ACSBG2 or SLC27A2 or ACSL1 or ACSL6 or ACSL5 or MEIKIN

10. MAR00192, EC 6.2.1.3
   AMP + PPi + tridecanoyl-CoA <=> ATP + CoA + tridecylic acid  (cytosol)
   Genes: ACSL4 or ACSBG1 or ACSL3 or ACSBG2 or SLC27A2 or ACSL1 or ACSL6 or ACSL5 or MEIKIN

11. MAR00196, EC 6.2.1.3
   AMP + myristoyl-CoA + PPi <=> ATP + CoA + myristic acid  (cytosol)
   Genes: ACSL4 or ACSBG1 or ACSL3 or ACSBG2 or SLC27A2 or ACSL1 or ACSL6 or ACSL5 or MEIKIN

12. MAR00200, EC 6.2.1.3
   (9E)-tetradecenoic acid + ATP + CoA <=> (9E)-tetradecenoyl-CoA + AMP + PPi  (cytosol)
   Genes: ACSL4 or ACSBG1 or ACSL3 or ACSBG2 or SLC27A2 or ACSL1 or ACSL6 or ACSL5 or MEIKIN

13. MAR00204, EC 6.2.1.3
   (7Z)-tetradecenoic acid + ATP + CoA <=> (7Z)-tetradecenoyl-CoA + AMP + PPi  (cytosol)
   Genes: ACSL4 or ACSBG1 or ACSL3 or ACSBG2 or SLC27A2 or ACSL1 or ACSL6 or ACSL5 or MEIKIN

14. MAR00209, EC 6.2.1.3
   5-tetradecenoyl-CoA + AMP + PPi <=> ATP + CoA + physeteric acid  (cytosol)
   Genes: ACSL4 or ACSBG1 or ACSL3 or ACSBG2 or SLC27A2 or ACSL1 or ACSL6 or ACSL5 or MEIKIN

15. MAR00213, EC 6.2.1.3
   AMP + pentadecanoyl-CoA + PPi <=> ATP + CoA + pentadecylic acid  (cytosol)
   Genes: ACSL4 or ACSBG1 or ACSL3 or ACSBG2 or SLC27A2 or ACSL1 or ACSL6 or ACSL5 or MEIKIN

16. MAR00217, EC 6.2.1.3
   AMP + palmitoyl-CoA + PPi <=> ATP + CoA + palmitate  (cytosol)
   Genes: ACSL4 or ACSBG1 or ACSL3 or ACSBG2 or SLC27A2 or ACSL1 or ACSL6 or ACSL5 or MEIKIN
   Evidence: PMID 8584017, 10548543, 17379924, 17681178, 10548543

17. MAR00226, EC 6.2.1.3
   AMP + palmitoleoyl-CoA + PPi => ATP + CoA + palmitolate  (cytosol)
   Genes: ACSL4 or ACSBG1 or ACSL3 or ACSBG2 or SLC27A2 or ACSL1 or ACSL6 or ACSL5 or MEIKIN
   Evidence: PMID 8584017, 9784915, 10479480 Closed in the default model.

18. MAR00233, EC 6.2.1.3
   7-hexadecenoyl-CoA + AMP + PPi <=> 7-palmitoleic acid + ATP + CoA  (cytosol)
   Genes: ACSL4 or ACSBG1 or ACSL3 or ACSBG2 or SLC27A2 or ACSL1 or ACSL6 or ACSL5 or MEIKIN

19. MAR00237, EC 6.2.1.3
   AMP + heptadecanoyl-CoA + PPi <=> ATP + CoA + margaric acid  (cytosol)
   Genes: ACSL4 or ACSBG1 or ACSL3 or ACSBG2 or SLC27A2 or ACSL1 or ACSL6 or ACSL5 or MEIKIN

20. MAR00241, EC 6.2.1.3
   (10Z)-heptadecenoic acid + ATP + CoA <=> (10Z)-heptadecenoyl-CoA + AMP + PPi  (cytosol)
   Genes: ACSL4 or ACSBG1 or ACSL3 or ACSBG2 or SLC27A2 or ACSL1 or ACSL6 or ACSL5 or MEIKIN

21. MAR00245, EC 6.2.1.3
   9-heptadecenoyl-CoA + AMP + PPi <=> 9-heptadecylenic acid + ATP + CoA  (cytosol)
   Genes: ACSL4 or ACSBG1 or ACSL3 or ACSBG2 or SLC27A2 or ACSL1 or ACSL6 or ACSL5 or MEIKIN

22. MAR00249, EC 6.2.1.3
   AMP + PPi + stearoyl-CoA <=> ATP + CoA + stearate  (cytosol)
   Genes: ACSL4 or ACSBG1 or ACOT2 or ACSL3 or ACSBG2 or SLC27A2 or ACSL1 or ACSL6 or ACOT4 or ACSL5 or MEIKIN
   Evidence: PMID 8584017

23. MAR00255, EC 6.2.1.3
   (13Z)-octadecenoic acid + ATP + CoA <=> (13Z)-octadecenoyl-CoA + AMP + PPi  (cytosol)
   Genes: ACSL4 or ACSBG1 or ACSL3 or ACSBG2 or SLC27A2 or ACSL1 or ACSL6 or ACSL5 or MEIKIN

24. MAR00271, EC 6.2.1.3
   (13Z)-octadecenoyl-CoA + AMP + PPi <=> (7Z)-octadecenoic acid + ATP + CoA  (cytosol)
   Genes: ACSL4 or ACSBG1 or ACSL3 or ACSBG2 or SLC27A2 or ACSL1 or ACSL6 or ACSL5 or MEIKIN

25. MAR00259, EC 6.2.1.3
   AMP + cis-vaccenoyl-CoA + PPi <=> ATP + cis-vaccenic acid + CoA  (cytosol)
   Genes: ACSL4 or ACSBG1 or ACSL3 or ACSBG2 or SLC27A2 or ACSL1 or ACSL6 or ACSL5 or MEIKIN

26. MAR00263, EC 6.2.1.3
   ATP + CoA + oleate => AMP + oleoyl-CoA + PPi  (cytosol)
   Genes: ACSL4 or ACSBG1 or ACSL3 or ACSBG2 or SLC27A2 or ACSL1 or ACSL6 or ACSL5 or MEIKIN
   Evidence: PMID 8584017

27. MAR00267, EC 6.2.1.3
   (9E)-octadecenoyl-CoA + AMP + PPi <=> ATP + CoA + elaidate  (cytosol)
   Genes: ACSL4 or ACSBG1 or ACSL3 or ACSBG2 or SLC27A2 or ACSL1 or ACSL6 or ACSL5 or MEIKIN

28. MAR00275, EC 6.2.1.3
   (6Z,9Z)-octadecadienoic acid + ATP + CoA <=> (6Z,9Z)-octadecadienoyl-CoA + AMP + PPi  (cytosol)
   Genes: ACSL4 or ACSBG1 or ACSL3 or ACSBG2 or SLC27A2 or ACSL1 or ACSL6 or ACSL5 or MEIKIN

29. MAR00279, EC 6.2.1.3
   AMP + nonadecanoyl-CoA + PPi <=> ATP + CoA + nonadecylic acid  (cytosol)
   Genes: ACSL4 or ACSBG1 or ACSL3 or ACSBG2 or SLC27A2 or ACSL1 or ACSL6 or ACSL5 or MEIKIN

30. MAR00283, EC 6.2.1.3
   AMP + eicosanoyl-CoA + PPi <=> ATP + CoA + eicosanoate  (cytosol)
   Genes: ACSL4 or ACSBG1 or ACSL3 or ACSBG2 or SLC27A2 or ACSL1 or ACSL6 or ACSL5 or MEIKIN

31. MAR00289, EC 6.2.1.3
   (13Z)-eicosenoic acid + ATP + CoA <=> (13Z)-eicosenoyl-CoA + AMP + PPi  (cytosol)
   Genes: ACSL4 or ACSBG1 or ACSL3 or ACSBG2 or SLC27A2 or ACSL1 or ACSL6 or ACSL5 or MEIKIN

32. MAR00293, EC 6.2.1.3
   (11Z)-eicosenoyl-CoA + AMP + PPi <=> ATP + cis-gondoic acid + CoA  (cytosol)
   Genes: ACSL4 or ACSBG1 or ACSL3 or ACSBG2 or SLC27A2 or ACSL1 or ACSL6 or ACSL5 or MEIKIN

33. MAR00297, EC 6.2.1.3
   9-eicosenoic acid + ATP + CoA <=> 9-eicosenoyl-CoA + AMP + PPi  (cytosol)
   Genes: ACSL4 or ACSBG1 or ACSL3 or ACSBG2 or SLC27A2 or ACSL1 or ACSL6 or ACSL5 or MEIKIN

34. MAR00301, EC 6.2.1.3
   (8Z,11Z)-eicosadienoyl-CoA + AMP + PPi <=> 8,11-eicosadienoic acid + ATP + CoA  (cytosol)
   Genes: ACSL4 or ACSBG1 or ACSL3 or ACSBG2 or SLC27A2 or ACSL1 or ACSL6 or ACSL5 or MEIKIN

35. MAR00305, EC 6.2.1.3
   (5Z,8Z,11Z)-eicosatrienoyl-CoA + AMP + PPi <=> ATP + CoA + mead acid  (cytosol)
   Genes: ACSL4 or ACSBG1 or ACSL3 or ACSBG2 or SLC27A2 or ACSL1 or ACSL6 or ACSL5 or MEIKIN

36. MAR00309, EC 6.2.1.3
   AMP + heneicosanoyl-CoA + PPi <=> ATP + CoA + henicosanoic acid  (cytosol)
   Genes: ACSL4 or ACSBG1 or ACSL3 or ACSBG2 or SLC27A2 or ACSL1 or ACSL6 or ACSL5 or MEIKIN

37. MAR00313, EC 6.2.1.3
   AMP + docosanoyl-CoA + PPi <=> ATP + behenic acid + CoA  (cytosol)
   Genes: ACSL4 or ACSBG1 or ACSL3 or ACSBG2 or SLC27A2 or ACSL1 or ACSL6 or ACSL5 or MEIKIN

38. MAR00319, EC 6.2.1.3
   (13Z)-docosenoyl-CoA + AMP + PPi <=> ATP + cis-erucic acid + CoA  (cytosol)
   Genes: ACSL4 or ACSBG1 or ACSL3 or ACSBG2 or SLC27A2 or ACSL1 or ACSL6 or ACSL5 or MEIKIN

39. MAR00323, EC 6.2.1.3
   (11Z)-docosenoyl-CoA + AMP + PPi <=> ATP + cis-cetoleic acid + CoA  (cytosol)
   Genes: ACSL4 or ACSBG1 or ACSL3 or ACSBG2 or SLC27A2 or ACSL1 or ACSL6 or ACSL5 or MEIKIN

40. MAR00327, EC 6.2.1.3
   AMP + PPi + tricosanoyl-CoA <=> ATP + CoA + tricosanoic acid  (cytosol)
   Genes: ACSL4 or ACSBG1 or ACSL3 or ACSBG2 or SLC27A2 or ACSL1 or ACSL6 or ACSL5 or MEIKIN

41. MAR00331, EC 6.2.1.3
   AMP + PPi + tetracosanoyl-CoA <=> ATP + CoA + lignocerate  (cytosol)
   Genes: ACSL4 or ACSBG1 or ACSL3 or ACSBG2 or SLC27A2 or ACSL1 or ACSL6 or ACSL5 or MEIKIN

42. MAR00337, EC 6.2.1.3
   (15Z)-tetracosenoyl-CoA + AMP + PPi <=> ATP + CoA + nervonic acid  (cytosol)
   Genes: ACSL4 or ACSBG1 or ACSL3 or ACSBG2 or SLC27A2 or ACSL1 or ACSL6 or ACSL5 or MEIKIN

43. MAR00341, EC 6.2.1.3
   AMP + hexacosanoyl-CoA + PPi <=> ATP + cerotic acid + CoA  (cytosol)
   Genes: ACSL4 or ACSBG1 or ACSL3 or ACSBG2 or SLC27A2 or ACSL1 or ACSL6 or ACSL5 or MEIKIN

44. MAR00345, EC 6.2.1.3
   AMP + hexacosenoyl-CoA + PPi <=> ATP + CoA + ximenic acid  (cytosol)
   Genes: ACSL4 or ACSBG1 or ACSL3 or ACSBG2 or SLC27A2 or ACSL1 or ACSL6 or ACSL5 or MEIKIN

45. MAR00349, EC 6.2.1.3
   AMP + linolenoyl-CoA + PPi <=> ATP + CoA + linolenate  (cytosol)
   Genes: ACSL4 or ACSBG1 or ACSL3 or ACSBG2 or SLC27A2 or ACSL1 or ACSL6 or ACSL5 or MEIKIN

46. MAR00353, EC 6.2.1.3
   (6Z,9Z,12Z,15Z)-octadecatetraenoyl-CoA + AMP + PPi <=> ATP + CoA + stearidonic acid  (cytosol)
   Genes: ACSL4 or ACSBG1 or ACSL3 or ACSBG2 or SLC27A2 or ACSL1 or ACSL6 or ACSL5 or MEIKIN

47. MAR00357, EC 6.2.1.3
   (8Z,11Z,14Z,17Z)-eicosatetraenoyl-CoA + AMP + PPi <=> ATP + CoA + omega-3-arachidonic acid  (cytosol)
   Genes: ACSL4 or ACSBG1 or ACSL3 or ACSBG2 or SLC27A2 or ACSL1 or ACSL6 or ACSL5 or MEIKIN

48. MAR00361, EC 6.2.1.3
   (5Z,8Z,11Z,14Z,17Z)-eicosapentaenoyl-CoA + AMP + PPi => ATP + CoA + EPA  (cytosol)
   Genes: ACSL4 or ACSBG1 or ACSL3 or ACSBG2 or SLC27A2 or ACSL1 or ACSL6 or ACSL5 or MEIKIN
   Evidence: PMID 10479480, 9784915, 10479480, 9784915 Closed in the default model.

49. MAR00365, EC 6.2.1.3
   (7Z,10Z,13Z,16Z,19Z)-docosapentaenoyl-CoA + AMP + PPi <=> ATP + CoA + DPA  (cytosol)
   Genes: ACSL4 or ACSBG1 or ACSL3 or ACSBG2 or SLC27A2 or ACSL1 or ACSL6 or ACSL5 or MEIKIN

50. MAR00369, EC 6.2.1.3
   (9Z,12Z,15Z,18Z,21Z)-TPA + ATP + CoA <=> (9Z,12Z,15Z,18Z,21Z)-tetracosapentaenoyl-CoA + AMP + PPi  (cytosol)
   Genes: ACSL4 or ACSBG1 or ACSL3 or ACSBG2 or SLC27A2 or ACSL1 or ACSL6 or ACSL5 or MEIKIN

51. MAR00373, EC 6.2.1.3
   (6Z,9Z,12Z,15Z,18Z,21Z)-THA + ATP + CoA <=> (6Z,9Z,12Z,15Z,18Z,21Z)-tetracosahexaenoyl-CoA + AMP + PPi  (cytosol)
   Genes: ACSL4 or ACSBG1 or ACSL3 or ACSBG2 or SLC27A2 or ACSL1 or ACSL6 or ACSL5 or MEIKIN
   Evidence: PMID 9784915, 9784915

52. MAR00377, EC 6.2.1.3
   (4Z,7Z,10Z,13Z,16Z,19Z)-docosahexaenoyl-CoA + AMP + PPi <=> ATP + CoA + DHA  (cytosol)
   Genes: ACSL4 or ACSBG1 or ACSL3 or ACSBG2 or SLC27A2 or ACSL1 or ACSL6 or ACSL5 or MEIKIN

53. MAR00381, EC 6.2.1.3
   (11Z,14Z,17Z)-eicosatrienoic acid + ATP + CoA <=> (11Z,14Z,17Z)-eicosatrienoyl-CoA + AMP + PPi  (cytosol)
   Genes: ACSL4 or ACSBG1 or ACSL3 or ACSBG2 or SLC27A2 or ACSL1 or ACSL6 or ACSL5 or MEIKIN

54. MAR00385, EC 6.2.1.3
   13,16,19-docosatrienoic acid + ATP + CoA <=> 13,16,19-docosatrienoyl-CoA + AMP + PPi  (cytosol)
   Genes: ACSL4 or ACSBG1 or ACSL3 or ACSBG2 or SLC27A2 or ACSL1 or ACSL6 or ACSL5 or MEIKIN

55. MAR00389, EC 6.2.1.3
   10,13,16,19-docosatetraenoic acid + ATP + CoA <=> 10,13,16,19-docosatetraenoyl-CoA + AMP + PPi  (cytosol)
   Genes: ACSL4 or ACSBG1 or ACSL3 or ACSBG2 or SLC27A2 or ACSL1 or ACSL6 or ACSL5 or MEIKIN

56. MAR00393, EC 6.2.1.3
   12,15,18,21-tetracosatetraenoic acid + ATP + CoA <=> 12,15,18,21-tetracosatetraenoyl-CoA + AMP + PPi  (cytosol)
   Genes: ACSL4 or ACSBG1 or ACSL3 or ACSBG2 or SLC27A2 or ACSL1 or ACSL6 or ACSL5 or MEIKIN

57. MAR00397, EC 6.2.1.3
   AMP + linoleoyl-CoA + PPi <=> ATP + CoA + linoleate  (cytosol)
   Genes: ACSL4 or ACSBG1 or ACSL3 or ACSBG2 or SLC27A2 or ACSL1 or ACSL6 or ACSL5 or MEIKIN
   Evidence: PMID 8584017

58. MAR00401, EC 6.2.1.3
   AMP + gamma-linolenoyl-CoA + PPi => ATP + CoA + gamma-linolenate  (cytosol)
   Genes: ACSL4 or ACSBG1 or ACSL3 or ACSBG2 or SLC27A2 or ACSL1 or ACSL6 or ACSL5 or MEIKIN
   Evidence: PMID 8584017 Closed in the default model.

59. MAR00405, EC 6.2.1.3
   AMP + dihomo-gamma-linolenoyl-CoA + PPi <=> ATP + CoA + dihomo-gamma-linolenate  (cytosol)
   Genes: ACSL4 or ACSBG1 or ACSL3 or ACSBG2 or SLC27A2 or ACSL1 or ACSL6 or ACSL5 or MEIKIN

60. MAR00409, EC 6.2.1.3
   AMP + arachidonyl-CoA + PPi <=> arachidonate + ATP + CoA  (cytosol)
   Genes: ACSL4 or ACSBG1 or ACSL3 or ACSBG2 or SLC27A2 or ACSL1 or ACSL6 or ACSL5 or MEIKIN
   Evidence: PMID 8584017, 12525535, 11889465

61. MAR00413, EC 6.2.1.3
   (7Z,10Z,13Z,16Z)-docosatetraenoyl-CoA + AMP + PPi <=> adrenic acid + ATP + CoA  (cytosol)
   Genes: ACSL4 or ACSBG1 or ACSL3 or ACSBG2 or SLC27A2 or ACSL1 or ACSL6 or ACSL5 or MEIKIN

62. MAR00417, EC 6.2.1.3
   (9Z,12Z,15Z,18Z)-TTA + ATP + CoA <=> (9Z,12Z,15Z,18Z)-tetracosatetraenoyl-CoA + AMP + PPi  (cytosol)
   Genes: ACSL4 or ACSBG1 or ACSL3 or ACSBG2 or SLC27A2 or ACSL1 or ACSL6 or ACSL5 or MEIKIN

63. MAR00421, EC 6.2.1.3
   (6Z,9Z,12Z,15Z,18Z)-TPA + ATP + CoA <=> (6Z,9Z,12Z,15Z,18Z)-tetracosapentaenoyl-CoA + AMP + PPi  (cytosol)
   Genes: ACSL4 or ACSBG1 or ACSL3 or ACSBG2 or SLC27A2 or ACSL1 or ACSL6 or ACSL5 or MEIKIN
   Evidence: PMID 10479480, 9784915, 10479480, 9784915

64. MAR00425, EC 6.2.1.3
   (4Z,7Z,10Z,13Z,16Z)-DPA + ATP + CoA <=> (4Z,7Z,10Z,13Z,16Z)-docosapentaenoyl-CoA + AMP + PPi  (cytosol)
   Genes: ACSL4 or ACSBG1 or ACSL3 or ACSBG2 or SLC27A2 or ACSL1 or ACSL6 or ACSL5 or MEIKIN

65. MAR00429, EC 6.2.1.3
   (11Z,14Z)-eicosadienoic acid + ATP + CoA <=> (11Z,14Z)-eicosadienoyl-CoA + AMP + PPi  (cytosol)
   Genes: ACSL4 or ACSBG1 or ACSL3 or ACSBG2 or SLC27A2 or ACSL1 or ACSL6 or ACSL5 or MEIKIN

66. MAR00433, EC 6.2.1.3
   (13Z,16Z)-docosadienoic acid + ATP + CoA <=> (13Z,16Z)-docosadienoyl-CoA + AMP + PPi  (cytosol)
   Genes: ACSL4 or ACSBG1 or ACSL3 or ACSBG2 or SLC27A2 or ACSL1 or ACSL6 or ACSL5 or MEIKIN

67. MAR00437, EC 6.2.1.3
   10,13,16-docosatrienoyl-CoA + AMP + PPi <=> 10,13,16-docosatriynoic acid + ATP + CoA  (cytosol)
   Genes: ACSL4 or ACSBG1 or ACSL3 or ACSBG2 or SLC27A2 or ACSL1 or ACSL6 or ACSL5 or MEIKIN

Genes: ACSM3, ACSM2B, ACSM1, ACSM5, ACSM2A, ACSM4, ACSL4, ACSBG1, ACSL3, ACSBG2, SLC27A2, ACSL1, ACSL6, ACSL5, MEIKIN, ACOT2, ACOT4